727.972 (emmamglass/PATHGENN): Methane metabolism
Organism: Haemophilus influenzae
9 reactions and 11 genes.
The model file names no subsystems; reactions are grouped by the subsystem or pathway that their identifiers have in BiGG, VMH, KEGG or MetaCyc, so a group may be only a fragment of its pathway.
Gene identifiers with a prefix, such as fnc:HMPREF0946_01282, appear to be sequence matches in KEGG and can belong to other species.

1. 5,10-methylenetetrahydromethanopterin:glycine hydroxymethyltransferase, EC 2.1.2.-, 2.1.2.1
   H4MPT + L-Serine <-> 5,10-Methylenetetrahydromethanopterin + H2O + Glycine  (cytosol)
   Genes: fnc:HMPREF0946_01282 or hiq:CGSHiGG_07995

2. Fructose-Bisphosphate Aldolase, Putative, EC 4.1.2.13
   Glycerone-phosphate + Glyceraldehyde3-phosphate <-> D-fructose-1,6-bisphosphate  (cytosol)
   Genes: hip:CGSHiEE_00370

3. Fructose-1,6-Bisphosphatase, Putative / D-Fructose-1,6-Bisphosphate 1-Phosphohydrolase, Putative / Fbpase, Putative, EC 3.1.3.11
   D-fructose-1,6-bisphosphate + H2O <-> Phosphate + D-fructose-6-phosphate  (cytosol)
   Genes: hik:HifGL_000295 or hin:HI1645

4. Phosphofructokinase, EC 2.7.1.11
   ATP + D-fructose-6-phosphate <-> ADP + H+ + D-fructose-1,6-bisphosphate  (cytosol)
   Genes: hin:HI0982

5. L-glutamate:coenzyme gamma-F420-2 (ADP-forming), EC 6.3.2.32
   Coenzyme F420 + ATP + L-Glutamate -> 5-O-({[(2S)-1-{[(1S)-1-carboxylato-4-{[(1S)-1-carboxylato-4-{[(1S)-1,3-dicarboxylatopropyl]amino}-4-oxobutyl]amino}-4-oxobutyl]amino}-1-oxopropan-2-yl]oxy}phosphinato)-1-deoxy-1-(8-hydroxy-2,4-dioxo-2H-pyrimido[4,5-b]quinolin-3-id-10(4H)-yl)-D-ribitol + ADP + Phosphate + H+  (cytosol)
   Genes: proc:Ptc2401_00937

6. RXN-2962, EC 1.-.-.-, 1.1.1.284
   S-(Hydroxymethyl)glutathione + NAD <-> NADH + H+ + S-Formylglutathione  (cytosol)
   Genes: hiq:CGSHiGG_03525

7. S-FORMYLGLUTATHIONE-HYDROLASE-RXN, EC 3.1.2.12
   S-Formylglutathione + H2O <-> GSH + Formate + H+  (cytosol)
   Genes: hiw:NTHI477_01215

8. Formate dehydrogenase (NADP+), EC 1.17.1.10, 1.2.1.43
   NADP + Formate -> NADPH + CO2  (cytosol)
   Genes: dal:Dalk_2596

9. rxn07849, EC 1.2.99.5
   Formylmethanofuran + H2O <-> Methanofuran + Formate  (cytosol)
   Genes: dtu:Dtur_0248

Genes: fnc:HMPREF0946_01282, hiq:CGSHiGG_07995, hik:HifGL_000295, hin:HI1645, hip:CGSHiEE_00370, hiw:NTHI477_01215, dal:Dalk_2596, proc:Ptc2401_00937, hiq:CGSHiGG_03525, hin:HI0982, dtu:Dtur_0248